S53_minglc_871_04-11-2021 (andreas-wagner-uzh/community-assembly-2022): Steroid hormone biosynthesis
Organism: an organism or community that the file does not name
3 reactions.
The model file names no subsystems; reactions are grouped by the subsystem or pathway that their identifiers have in BiGG, VMH, KEGG or MetaCyc, so a group may be only a fragment of its pathway.

- NADP + Estradiol <=> NADPH + H+ + Estrone in the cytosol. Estradiol-17beta:NADP+ 17-oxidoreductase, no gene assigned.
- 3-phosphoadenylylsulfate + Estrone => Adenosine 3-5-bisphosphate + Estrone 3-sulfate in the cytosol. 3'-Phosphoadenylylsulfate:estrone 3-sulfotransferase, no gene assigned.
- NAD + Testosterone <=> NADH + H+ + Androstenedione in the cytosol. Testosterone:NAD+ oxidoreductase, no gene assigned.